Transport, extracellular in an organism or community that the file does not name
Subsystem of SRR9222212.asm1 (Gibbons-Lab/2021_microbiome_course_data), a genome-scale metabolic model of an organism or community that the file does not name. It holds 37 reactions and 30 genes.
The model file names no subsystems; reactions are grouped by the subsystem or pathway that their identifiers have in BiGG, VMH, KEGG or MetaCyc, so a group may be only a fragment of its pathway.

reaction | equation | compartment | EC | gene rule | PMID
L arabinitol transport via passive diffusion | L Arabinitol [extracellular space] <=> L Arabinitol [cytosol] | several | - | - | -
Acetaldehyde reversible transport | Acetaldehyde [extracellular space] <=> Acetaldehyde [cytosol] | several | - | none (spontaneous) | -
Transport of N-Acetyl-L-Glutamate, Diffusion | N-Acetyl-L-glutamate [cytosol] <=> N-Acetyl-L-glutamate [extracellular space] | several | - | - | -
N-acetyl-D-mannosamine transport via PTS | N-Acetyl-D-mannosamine [extracellular space] + Phosphoenolpyruvate [cytosol] => N-Acetyl-D-mannosamine 6-phosphate [cytosol] + Pyruvate [cytosol] | several | - | k141_188_55 and k141_215_33 | -
N-acetylneuraminate proton symport | N-Acetylneuraminate [extracellular space] + H+ [extracellular space] => N-Acetylneuraminate [cytosol] + H+ [cytosol] | several | - | k141_178_3 | -
Alanine-Sodium symporter | L-Alanine [extracellular space] + Sodium [extracellular space] => L-Alanine [cytosol] + Sodium [cytosol] | several | - | k141_248_11 | -
L-asparagine transport in via sodium symport | L-Asparagine [extracellular space] + Sodium [extracellular space] => L-Asparagine [cytosol] + Sodium [cytosol] | several | - | k141_248_11 | -
Biotin uptake | Biotin [extracellular space] + H+ [extracellular space] => Biotin [cytosol] + H+ [cytosol] | several | - | k141_14_32 | -
CAATPS | ATP [cytosol] + 2 Calcium [cytosol] + H2O [cytosol] => ADP [cytosol] + 2 Calcium [extracellular space] + H+ [extracellular space] + Phosphate [cytosol] | several | - | k141_188_4 | -
CO2 transporter via diffusion | CO2 [extracellular space] <=> CO2 [cytosol] | several | - | none (spontaneous) | -
Deoxyribose transport via ABC system | ATP [cytosol] + Deoxyribose [extracellular space] + H2O [cytosol] => ADP [cytosol] + Deoxyribose [cytosol] + H+ [cytosol] + Phosphate [cytosol] | several | - | k141_59_8 and k141_59_9 | -
Ethanolamine transport via diffusion  extracellular | Ethanolamine [extracellular space] <=> Ethanolamine [cytosol] | several | - | - | -
Iron  II  transport | Fe2+ [extracellular space] => Fe2+ [cytosol] | several | - | k141_14_28 or k141_188_85 or k141_253_5 or k141_253_6 or k141_253_7 or k141_55_147 or k141_55_148 or k141_55_149 or k141_71_2 | -
Glycolate transport via diffusion | Glycolate [extracellular space] <=> Glycolate [cytosol] | several | - | - | -
Glycine transport via sodium symport | Glycine [extracellular space] + Sodium [extracellular space] => Glycine [cytosol] + Sodium [cytosol] | several | - | k141_248_11 | -
Guanine transport | Guanine [extracellular space] <=> Guanine [cytosol] | several | - | k141_37_1 | -
Guanine reversible transport via proton symport | Guanine [extracellular space] + H+ [extracellular space] => Guanine [cytosol] + H+ [cytosol] | several | - | k141_102_45 | -
H2O transport via diffusion | H2O [extracellular space] <=> H2O [cytosol] | several | - | none (spontaneous) | -
Hypoxanthine reversible transport via proton symport | H+ [extracellular space] + Hypoxanthine [extracellular space] => H+ [cytosol] + Hypoxanthine [cytosol] | several | - | k141_102_45 | -
Potassium reversible transport  via proton symport | H+ [extracellular space] + Potassium [extracellular space] => H+ [cytosol] + Potassium [cytosol] | several | - | k141_208_47 or k141_93_41 | -
Maltotetraose transport via ABC system | ATP [cytosol] + H2O [cytosol] + Maltotetraose [extracellular space] => ADP [cytosol] + H+ [cytosol] + Maltotetraose [cytosol] + Phosphate [cytosol] | several | 3.6.3 | k141_14_23 and k141_187_42 and k141_33_55 | -
Maltose transport in via proton symport | H+ [extracellular space] + Maltose [extracellular space] => H+ [cytosol] + Maltose [cytosol] | several | - | k141_178_3 | -
D mannose transport in via proton symport | H+ [extracellular space] + D-Mannose [extracellular space] => H+ [cytosol] + D-Mannose [cytosol] | several | - | k141_178_3 | -
Sodium proton antiporter  HNA is 11 | H+ [extracellular space] + Sodium [cytosol] => H+ [cytosol] + Sodium [extracellular space] | several | - | k141_192_10 or k141_194_8 | -
Ammonia reversible transport | Ammonium [extracellular space] <=> Ammonium [cytosol] | several | - | k141_50_95 | -
NMN permease | NMN [extracellular space] => NMN [cytosol] | several | - | - | -
NO transport (diffusion) | Nitric oxide [extracellular space] <=> Nitric oxide [cytosol] | several | - | - | -
Octadecenoate  n C181  transport in via uniport | Octadecenoate (n-C18:1) [extracellular space] <=> Octadecenoate (n-C18:1) [cytosol] | several | - | - | -
Phenylacetaldehyde transport  extracellular | Phenylacetaldehyde [cytosol] <=> Phenylacetaldehyde [extracellular space] | several | - | - | -
Heme transport | Protoheme [extracellular space] <=> Protoheme [cytosol] | several | - | - | -
Phosphate reversible transport via symport | H+ [extracellular space] + Phosphate [extracellular space] => H+ [cytosol] + Phosphate [cytosol] | several | - | k141_191_15 | -
Pyridoxine transport via diffusion | Pyridoxine [extracellular space] <=> Pyridoxine [cytosol] | several | - | - | -
Spermidine transport in via proton antiport | H+ [extracellular space] + Spermidine [cytosol] => H+ [cytosol] + Spermidine [extracellular space] | several | - | - | -
Sucrose transport in via proton symport | H+ [extracellular space] + Sucrose [extracellular space] => H+ [cytosol] + Sucrose [cytosol] | several | - | k141_178_3 | -
Thymine reversible transport via facilated diffusion | Thymine [extracellular space] <=> Thymine [cytosol] | several | - | k141_37_1 | -
Uracil transport via facilated diffusion | Uracil [extracellular space] <=> Uracil [cytosol] | several | - | k141_223_12 or k141_37_1 | -
D xylose reversible transport | D-Xylose [extracellular space] <=> D-Xylose [cytosol] | several | - | k141_237_11 | -